Glycolysis / Gluconeogenesis - Streptomyces sp. CB09001
KEGG pathway stcb00010
Organism: Streptomyces sp. CB09001
Projected from a reference pathway through KEGG orthologs, so not all of it need apply to this organism.
Only part of this genome's gene assignments is listed here.
Class: Metabolism > Carbohydrate metabolism

Glycolysis is the process of converting glucose into pyruvate and generating small amounts of ATP (energy) and NADH (reducing power). It is a central pathway that produces important precursor metabolites: six-carbon compounds of glucose-6P and fructose-6P and three-carbon compounds of glycerone-P, glyceraldehyde-3P, glycerate-3P, phosphoenolpyruvate, and pyruvate. Acetyl-CoA, another important precursor metabolite, is produced by oxidative decarboxylation of pyruvate. When the enzyme genes of this pathway are examined in completely sequenced genomes, the reaction steps of three-carbon compounds from glycerone-P to pyruvate form a conserved core module, which is found in almost all organisms and which sometimes contains operon structures in bacterial genomes. Gluconeogenesis is a synthesis pathway of glucose from noncarbohydrate precursors. It is essentially a reversal of glycolysis with minor variations of alternative paths.

## Reactions
Phosphoenolpyruvate => Pyruvate. ATP + Pyruvate <=> ADP + Phosphoenolpyruvate (R00200, EC 2.7.1.40). Catalysed by pyruvate kinase: pyk (C4J65_06930), pyk (C4J65_24150).
Enzyme N6-(dihydrolipoyl)lysine <=> Enzyme N6-(lipoyl)lysine. Enzyme N6-(dihydrolipoyl)lysine + NAD+ <=> Enzyme N6-(lipoyl)lysine + NADH + H+ (R07618, EC 1.8.1.4). Catalysed by dihydrolipoyl dehydrogenase: lpdA (C4J65_07770).
